# 2-Oxocarboxylic acid metabolism - Ferrovum myxofaciens
KEGG pathway fmy01210
Organism: Ferrovum myxofaciens (Prokaryotes > Bacteria > Betaproteobacteria > Ferrovum)
Projected from a reference pathway through KEGG orthologs, so not all of it need apply to this organism.
Class: Pathway map

2-Oxocarboxylic acids, also called 2-oxo acids and alpha-keto acids, are the most elementary set of metabolites that includes pyruvate (2-oxopropanoate), 2-oxobutanoate, oxaloacetate (2-oxosuccinate) and 2-oxoglutarate. This diagram illustrates the architecture of chain extension and modification reaction modules for 2-oxocarboxylic acids. The chain extension module RM001 is a tricarboxylic pathway where acetyl-CoA derived carbon is used to extend the chain length by one. The chain modification modules RM002 (including RM032) and RM033, together with a reductive amination step (RC00006 or RC00036), generate basic and branched-chain amino acids, respectively. The modification module RM030 is used in the biosynthesis of glucosinolates, a class of plant secondary metabolites, for conversion to oxime followed by addition of thio-glucose moiety. Furthermore, the chain extension from 2-oxoadipate to 2-oxosuberate is followed by coenzyme B biosynthesis in methonogenic archaea.

Valine/isoleucine biosynthesis, pyruvate => valine / 2-oxobutanoate => isoleucine (module M00019, complete in this genome)
1. Pyruvate => (S)-2-Acetolactate. (S)-2-Acetolactate + CO2 <=> 2 Pyruvate (R00226, EC 2.2.1.6). Catalysed by acetolactate synthase I/II/III large subunit: HO273_03720; acetolactate synthase I/III small subunit: ilvN (HO273_03715).
2. (S)-2-Acetolactate <=> 3-Hydroxy-3-methyl-2-oxobutanoic acid (R05071, EC 1.1.1.86). Catalysed by ketol-acid reductoisomerase: ilvC (HO273_03710).
3. 3-Hydroxy-3-methyl-2-oxobutanoic acid => (R)-2,3-Dihydroxy-3-methylbutanoate. (R)-2,3-Dihydroxy-3-methylbutanoate + NADP+ <=> 3-Hydroxy-3-methyl-2-oxobutanoic acid + NADPH + H+ (R04440, EC 1.1.1.86). Catalysed by ketol-acid reductoisomerase: ilvC.
- Alternative to steps 2-3: (S)-2-Acetolactate => (R)-2,3-Dihydroxy-3-methylbutanoate. (R)-2,3-Dihydroxy-3-methylbutanoate + NADP+ <=> (S)-2-Acetolactate + NADPH + H+ (R04439, EC 1.1.1.86). Catalysed by ketol-acid reductoisomerase: ilvC.
4. (R)-2,3-Dihydroxy-3-methylbutanoate => 3-Methyl-2-oxobutanoic acid. (R)-2,3-Dihydroxy-3-methylbutanoate <=> 3-Methyl-2-oxobutanoic acid + H2O (R04441, EC 4.2.1.9). Catalysed by dihydroxy-acid dehydratase: ilvD (HO273_11575).
5. 3-Methyl-2-oxobutanoic acid <=> L-Valine. L-Valine + 2-Oxoglutarate <=> 3-Methyl-2-oxobutanoic acid + L-Glutamate (R01214, EC 2.6.1.42). Catalysed by branched-chain amino acid aminotransferase: HO273_04620.
6. New starting compound: 2-Oxobutanoate => (S)-2-Aceto-2-hydroxybutanoate. Pyruvate + 2-Oxobutanoate <=> (S)-2-Aceto-2-hydroxybutanoate + CO2 (R08648, EC 2.2.1.6). Catalysed by acetolactate synthase I/II/III large subunit: HO273_03720; acetolactate synthase I/III small subunit: ilvN.
7. (S)-2-Aceto-2-hydroxybutanoate <=> (R)-3-Hydroxy-3-methyl-2-oxopentanoate (R05069, EC 1.1.1.86). Catalysed by ketol-acid reductoisomerase: ilvC.
8. (R)-3-Hydroxy-3-methyl-2-oxopentanoate => (R)-2,3-Dihydroxy-3-methylpentanoate. (R)-2,3-Dihydroxy-3-methylpentanoate + NADP+ <=> (R)-3-Hydroxy-3-methyl-2-oxopentanoate + NADPH + H+ (R05068, EC 1.1.1.86). Catalysed by ketol-acid reductoisomerase: ilvC.
9. (R)-2,3-Dihydroxy-3-methylpentanoate => (S)-3-Methyl-2-oxopentanoic acid. (R)-2,3-Dihydroxy-3-methylpentanoate <=> (S)-3-Methyl-2-oxopentanoic acid + H2O (R05070, EC 4.2.1.9). Catalysed by dihydroxy-acid dehydratase: ilvD.
10. (S)-3-Methyl-2-oxopentanoic acid <=> L-Isoleucine. L-Isoleucine + 2-Oxoglutarate <=> (S)-3-Methyl-2-oxopentanoic acid + L-Glutamate (R02199, EC 2.6.1.42). Catalysed by branched-chain amino acid aminotransferase: HO273_04620.

Citrate cycle, first carbon oxidation, oxaloacetate => 2-oxoglutarate (module M00010, complete in this genome)
1. Oxaloacetate + Acetyl-CoA => Citrate. Citrate + CoA <=> Acetyl-CoA + H2O + Oxaloacetate (R00351, EC 2.3.3.1). Catalysed by citrate synthase: gltA (HO273_02540).
2. Citrate => Isocitrate. Citrate <=> cis-Aconitate + H2O (R01325, EC 4.2.1.3). Catalysed by aconitate hydratase: acnA (HO273_02570). Then: Isocitrate <=> cis-Aconitate + H2O (R01900, EC 4.2.1.3). Catalysed by aconitate hydratase: acnA. Alternatively: Citrate <=> Isocitrate (R01324, EC 4.2.1.3). Catalysed by aconitate hydratase: acnA.
3. Isocitrate => 2-Oxoglutarate. Isocitrate + NADP+ <=> Oxalosuccinate + NADPH + H+ (R01899, EC 1.1.1.42). Catalysed by isocitrate dehydrogenase: icd (HO273_06035). Then: Oxalosuccinate <=> 2-Oxoglutarate + CO2 (R00268, EC 1.1.1.42). Catalysed by isocitrate dehydrogenase: icd. Alternatively: Isocitrate + NADP+ <=> 2-Oxoglutarate + CO2 + NADPH + H+ (R00267, EC 1.1.1.42). Catalysed by isocitrate dehydrogenase: icd.

Ornithine biosynthesis, glutamate => ornithine (module M00028, complete in this genome)
1. L-Glutamate => N-Acetyl-L-glutamate. Acetyl-CoA + L-Glutamate <=> CoA + N-Acetyl-L-glutamate (R00259, EC 2.3.1.1). Catalysed by glutamate N-acetyltransferase / amino-acid N-acetyltransferase: argJ (HO273_07010); amino-acid N-acetyltransferase: argA (HO273_07495).
2. N-Acetyl-L-glutamate => N-Acetyl-L-glutamate 5-phosphate. ATP + N-Acetyl-L-glutamate <=> ADP + N-Acetyl-L-glutamate 5-phosphate (R02649, EC 2.7.2.8). Catalysed by acetylglutamate kinase: argB (HO273_09230).
3. N-Acetyl-L-glutamate 5-phosphate => N-Acetyl-L-glutamate 5-semialdehyde. N-Acetyl-L-glutamate 5-semialdehyde + Orthophosphate + NADP+ <=> N-Acetyl-L-glutamate 5-phosphate + NADPH + H+ (R03443, EC 1.2.1.38). Catalysed by N-acetyl-gamma-glutamyl-phosphate reductase: HO273_09170.
4. N-Acetyl-L-glutamate 5-semialdehyde => N-Acetylornithine. N-Acetylornithine + 2-Oxoglutarate <=> N-Acetyl-L-glutamate 5-semialdehyde + L-Glutamate (R02283, EC 2.6.1.11). Catalysed by acetylornithine/N-succinyldiaminopimelate aminotransferase: HO273_10475.
5. N-Acetylornithine => L-Ornithine. N-Acetylornithine + L-Glutamate <=> L-Ornithine + N-Acetyl-L-glutamate (R02282, EC 2.3.1.35). Catalysed by glutamate N-acetyltransferase / amino-acid N-acetyltransferase: argJ.

Leucine biosynthesis, 2-oxoisovalerate => 2-oxoisocaproate (module M00432, complete in this genome)
1. 3-Methyl-2-oxobutanoic acid + Acetyl-CoA => alpha-Isopropylmalate. alpha-Isopropylmalate + CoA <=> Acetyl-CoA + 3-Methyl-2-oxobutanoic acid + H2O (R01213, EC 2.3.3.13). Catalysed by 2-isopropylmalate synthase: HO273_06405.
2. alpha-Isopropylmalate => (2R,3S)-3-Isopropylmalate. alpha-Isopropylmalate <=> 2-Isopropylmaleate + H2O (R03968, EC 4.2.1.33). Catalysed by 3-isopropylmalate/(R)-2-methylmalate dehydratase large subunit: leuC (HO273_13495); 3-isopropylmalate/(R)-2-methylmalate dehydratase small subunit: leuD (HO273_13500). Then: (2R,3S)-3-Isopropylmalate <=> 2-Isopropylmaleate + H2O (R04001, EC 4.2.1.33). Catalysed by 3-isopropylmalate/(R)-2-methylmalate dehydratase large subunit: leuC; 3-isopropylmalate/(R)-2-methylmalate dehydratase small subunit: leuD.
3. (2R,3S)-3-Isopropylmalate => 4-Methyl-2-oxopentanoate. (2R,3S)-3-Isopropylmalate + NAD+ <=> (2S)-2-Isopropyl-3-oxosuccinate + NADH + H+ (R04426, EC 1.1.1.85). Catalysed by 3-isopropylmalate dehydrogenase: leuB (HO273_12410). Then: 4-Methyl-2-oxopentanoate + CO2 <=> (2S)-2-Isopropyl-3-oxosuccinate (R01652). Non-enzymatic.

Isoleucine biosynthesis, pyruvate => 2-oxobutanoate (module M00535, partly present)
1. Pyruvate => (R)-2-Methylmalate. Reaction R07399. No gene is listed for this step.
2. (R)-2-Methylmalate => 2-Methylmaleate. (R)-2-Methylmalate <=> 2-Methylmaleate + H2O (R03896, EC 4.2.1.35). Catalysed by 3-isopropylmalate/(R)-2-methylmalate dehydratase large subunit: leuC; 3-isopropylmalate/(R)-2-methylmalate dehydratase small subunit: leuD.
3. 2-Methylmaleate => D-erythro-3-Methylmalate. 2-Methylmaleate + H2O <=> D-erythro-3-Methylmalate (R03898, EC 4.2.1.35). Catalysed by 3-isopropylmalate/(R)-2-methylmalate dehydratase large subunit: leuC; 3-isopropylmalate/(R)-2-methylmalate dehydratase small subunit: leuD.
4. D-erythro-3-Methylmalate => 2-Oxobutanoate. 2-Oxobutanoate + CO2 + NADH + H+ <=> D-erythro-3-Methylmalate + NAD+ (R00994, EC 1.1.1.85). Catalysed by 3-isopropylmalate dehydrogenase: leuB.

Further reactions
- L-Aspartate => 4-Phospho-L-aspartate. ATP + L-Aspartate <=> ADP + 4-Phospho-L-aspartate (R00480, EC 2.7.2.4). Catalysed by aspartate kinase: HO273_04150.
- 4-Phospho-L-aspartate => L-Aspartate 4-semialdehyde. L-Aspartate 4-semialdehyde + Orthophosphate + NADP+ <=> 4-Phospho-L-aspartate + NADPH + H+ (R02291, EC 1.2.1.11). Catalysed by aspartate-semialdehyde dehydrogenase: asd (HO273_12415).
- 2-Oxoglutarate => Succinyl-CoA. 2-Oxoglutarate + CoA + NAD+ <=> Succinyl-CoA + CO2 + NADH + H+ (R08549, EC 1.2.1.105). Catalysed by 2-oxoglutarate dehydrogenase E1 component: HO273_02535; dihydrolipoyl dehydrogenase: lpdA (HO273_02525), lpdA (HO273_11410), HO273_12020; 2-oxoglutarate dehydrogenase E2 component (dihydrolipoamide succinyltransferase): odhB (HO273_02530).
- 2-Oxoadipate => Glutaryl-CoA. 2-Oxoadipate + CoA + NAD+ <=> Glutaryl-CoA + CO2 + NADH + H+ (R01933, EC 1.2.1.-). Catalysed by dihydrolipoyl dehydrogenase: lpdA, HO273_12020; 2-oxoglutarate dehydrogenase E2 component (dihydrolipoamide succinyltransferase): odhB.
- Pyruvate => Acetyl-CoA. Pyruvate + CoA + NAD+ <=> Acetyl-CoA + CO2 + NADH + H+ (R00209, EC 1.2.1.104). Catalysed by pyruvate dehydrogenase E1 component: aceE (HO273_04250); dihydrolipoyl dehydrogenase: lpdA, HO273_12020; pyruvate dehydrogenase E2 component (dihydrolipoyllysine-residue acetyltransferase): HO273_11405.
- Pyruvate => Acetyl-CoA. 2 Reduced ferredoxin + Acetyl-CoA + CO2 + 2 H+ <=> 2 Oxidized ferredoxin + Pyruvate + CoA (R01196, EC 1.2.7.1). Catalysed by pyruvate ferredoxin oxidoreductase alpha subunit: HO273_03075; pyruvate ferredoxin oxidoreductase beta subunit: HO273_03070; pyruvate ferredoxin oxidoreductase gamma subunit: HO273_03080.
- 3-Methyl-2-oxobutanoic acid => 2-Methylpropanoyl-CoA. 3-Methyl-2-oxobutanoic acid + CoA + NAD+ <=> 2-Methylpropanoyl-CoA + CO2 + NADH + H+ (R01210, EC 1.2.1.25). Catalysed by dihydrolipoyl dehydrogenase: lpdA, HO273_12020.
- 2-Oxobutanoate => Propanoyl-CoA. 2 Oxidized ferredoxin + 2-Oxobutanoate + CoA <=> 2 Reduced ferredoxin + Propanoyl-CoA + CO2 + 2 H+ (R01199, EC 1.2.7.1). Catalysed by pyruvate ferredoxin oxidoreductase alpha subunit: HO273_03075; pyruvate ferredoxin oxidoreductase beta subunit: HO273_03070; pyruvate ferredoxin oxidoreductase gamma subunit: HO273_03080.
- 2-Oxobutanoate <=> (S)-2-Aminobutanoate. (S)-2-Aminobutanoate + 2-Oxoglutarate <=> 2-Oxobutanoate + L-Glutamate (R10991, EC 2.6.1.42). Catalysed by branched-chain amino acid aminotransferase: HO273_04620.
- (S)-3-Methyl-2-oxopentanoic acid => (S)-2-Methylbutanoyl-CoA. (S)-3-Methyl-2-oxopentanoic acid + CoA + NAD+ <=> (S)-2-Methylbutanoyl-CoA + CO2 + NADH + H+ (R03171, EC 1.2.1.25). Catalysed by dihydrolipoyl dehydrogenase: lpdA, HO273_12020.
- alpha-Isopropylmalate => (2R,3S)-3-Isopropylmalate. (2R,3S)-3-Isopropylmalate <=> alpha-Isopropylmalate (R10170, EC 4.2.1.33). Catalysed by 3-isopropylmalate/(R)-2-methylmalate dehydratase large subunit: leuC; 3-isopropylmalate/(R)-2-methylmalate dehydratase small subunit: leuD.
- (2R,3S)-3-Isopropylmalate => 4-Methyl-2-oxopentanoate. (2R,3S)-3-Isopropylmalate + NAD+ <=> 4-Methyl-2-oxopentanoate + CO2 + NADH + H+ (R10052, EC 1.1.1.85). Catalysed by 3-isopropylmalate dehydrogenase: leuB.
- 4-Methyl-2-oxopentanoate <=> L-Leucine. L-Leucine + 2-Oxoglutarate <=> 4-Methyl-2-oxopentanoate + L-Glutamate (R01090, EC 2.6.1.42). Catalysed by branched-chain amino acid aminotransferase: HO273_04620.
- 4-Methyl-2-oxopentanoate => 3-Methylbutanoyl-CoA. 4-Methyl-2-oxopentanoate + CoA + NAD+ <=> 3-Methylbutanoyl-CoA + CO2 + NADH + H+ (R01651, EC 1.2.1.25). Catalysed by dihydrolipoyl dehydrogenase: lpdA, HO273_12020.
- L-Alanine <=> Pyruvate. L-Alanine + Glyoxylate <=> Pyruvate + Glycine (R00369, EC 2.6.1.44). Catalysed by alanine-glyoxylate transaminase / serine-glyoxylate transaminase / serine-pyruvate transaminase: HO273_03875, HO273_09310.
- 2-(2'-Methylthio)ethylmalic acid <=> 3-(2'-Methylthio)ethylmalic acid (R08620, EC 4.2.1.170). Catalysed by 3-isopropylmalate/(R)-2-methylmalate dehydratase large subunit: leuC.
- Links 2-Oxo-5-methylthiopentanoic acid and Homomethionine. 2-Oxo-5-methylthiopentanoic acid + L-Amino acid <=> Homomethionine + 2-Oxo acid (R08622, EC 2.6.1.-). Catalysed by branched-chain amino acid aminotransferase: HO273_04620.
- 2-(3'-Methylthio)propylmalic acid <=> 3-(3'-Methylthio)propylmalic acid (R08624, EC 4.2.1.170). Catalysed by 3-isopropylmalate/(R)-2-methylmalate dehydratase large subunit: leuC.
- Links 2-Oxo-6-methylthiohexanoic acid and Dihomomethionine. 2-Oxo-6-methylthiohexanoic acid + L-Amino acid <=> Dihomomethionine + 2-Oxo acid (R08626, EC 2.6.1.-). Catalysed by branched-chain amino acid aminotransferase: HO273_04620.
- 2-(4'-Methylthio)butylmalic acid <=> 3-(4'-Methylthio)butylmalic acid (R08628, EC 4.2.1.170). Catalysed by 3-isopropylmalate/(R)-2-methylmalate dehydratase large subunit: leuC.
- 2-(5'-Methylthio)pentylmalic acid <=> 3-(5'-Methylthio)pentylmalic acid (R08634, EC 4.2.1.170). Catalysed by 3-isopropylmalate/(R)-2-methylmalate dehydratase large subunit: leuC.
- 2-(6'-Methylthio)hexylmalic acid <=> 3-(6'-Methylthio)hexylmalic acid (R08641, EC 4.2.1.170). Catalysed by 3-isopropylmalate/(R)-2-methylmalate dehydratase large subunit: leuC.
- 2-(7'-Methylthio)heptylmalic acid <=> 3-(7'-Methylthio)heptylmalic acid (R08645, EC 4.2.1.170). Catalysed by 3-isopropylmalate/(R)-2-methylmalate dehydratase large subunit: leuC.

Modules complete in this genome
- Valine/isoleucine biosynthesis, pyruvate => valine / 2-oxobutanoate => isoleucine (M00019)
- Ornithine biosynthesis, glutamate => ornithine (M00028)
- Citrate cycle, first carbon oxidation, oxaloacetate => 2-oxoglutarate (M00010)
- Citrate cycle, second carbon oxidation, 2-oxoglutarate => oxaloacetate (M00011)
- Leucine biosynthesis, 2-oxoisovalerate => 2-oxoisocaproate (M00432)
- Pyruvate oxidation, pyruvate => acetyl-CoA (M00307)

Related pathways
- Citrate cycle (TCA cycle); Arginine biosynthesis; Alanine, aspartate and glutamate metabolism; Glycine, serine and threonine metabolism; Cysteine and methionine metabolism; Valine, leucine and isoleucine biosynthesis; Lysine biosynthesis; Lysine degradation; Pyruvate metabolism; Propanoate metabolism; Methane metabolism
